Model Exported from COBRA Toolbox (hongzhonglu/yeast_GEM_multi_omics_analysis): Butanoate metabolism
Organism: Saccharomyces cerevisiae S288C
4 reactions and 5 genes.

- (R,R)-2,3-butanediol + NAD ⇌ (R)-acetoin + H+ + NADH in the cytoplasm. (R,R)-butanediol dehydrogenase, encoded by BDH1 [YAL060W].
- 2 acetaldehyde → (R)-acetoin in the cytoplasm. acetaldehyde condensation, encoded by PDC6 [YGR087C] or PDC1 [YLR044C] or PDC5 [YLR134W].
- ATP + CoA + acetoacetate → acetoacetyl-CoA + AMP + diphosphate in the cytoplasm. Acetoacetate:CoA ligase (AMP-forming), no gene assigned.
- NAD + meso-2,3-butanediol ⇌ H+ + NADH + acetoin in the cytoplasm. meso-2,3-butanediol dehydrogenase, encoded by BDH2 [YAL061W] or BDH1 [YAL060W]. New rxns from databases curation (PR #304)